Nucleotide interconversion in Streptococcus agalactiae BSU450
Subsystem of AGORA2 Streptococcus agalactiae BSU450, a genome-scale metabolic model of Streptococcus agalactiae BSU450, version 2.01. It holds 70 reactions and 50 genes.

- 2,3-cyclic UMP(1-) + H2O -> 3-UMP(2-) + H+ in the cytosol. 2,3-Cyclic UMP 3-nucleotidohydrolase (EC 3.1.4.16), encoded by SAG0094_RS116710 or WP_000033928.1.
- 2,3-Cyclic CMP + H2O -> 3-cmp + H+ in the cytosol. 2,3-Cyclic CMP 3-nucleotidohydrolase (EC 3.1.4.16), encoded by SAG0094_RS116710 or WP_000033928.1.
- 2,3-Cyclic AMP + H2O -> 3-AMP(2-) + H+ in the cytosol. 2,3-Cyclic AMP 3-nucleotidohydrolase (EC 3.1.4.16), encoded by WP_000033928.1 or SAG0094_RS116710.
- 2,3-Cyclic GMP + H2O -> 3-GMP + H+ in the cytosol. 2,3-Cyclic GMP 3-nucleotidohydrolase (EC 3.1.4.16), encoded by WP_000033928.1 or SAG0094_RS116710.
- AMP + ATP <-> 2 ADP in the cytosol. Adenylate Kinase (EC 2.7.4.3), encoded by 1154825.3.1063_17.peg.
- AMP + GTP <-> ADP + GDP in the cytosol. Adentylate Kinase (GTP) (EC 2.7.4.10, 2.7.4.4), encoded by 1154825.3.1063_17.peg.
- ATP -> 3,5-cyclic AMP(1-) + Diphosphate in the cytosol. Adenylate Cyclase (EC 4.6.1.1), encoded by (WP_000149079.1 or SAG0094_RS119725) or (SAG0094_RS119725 or WP_000149079.1).
- ADPribose + H2O -> AMP + 2 H+ + alpha-D-Ribose 5-phosphate in the cytosol. ADPribose Diphosphatase (EC 3.6.1.13), encoded by SAG0094_RS113000 or QOR44_RS07540 [WP_000344991.1].
- H2O + adenosine 3,5-bismonophosphate(4-) -> AMP + phosphate in the cytosol. 3, 5-Bisphosphate Nucleotidase (EC 3.1.3.7, 3.1.3.97), no gene assigned.
- ATP + Cytidine -> ADP + CMP + H+ in the cytosol. ATPcytidine 5-Phosphotransferase (EC 2.7.1.213, 2.7.1.48), encoded by SAG0094_RS113685 or udk [WP_001227823.1].
- Cytidine + GTP -> CMP + GDP + H+ in the cytosol. cytidine kinase (GTP) (EC 2.7.1.213, 2.7.1.48), encoded by SAG0094_RS113685 or udk [WP_001227823.1].
- ATP + CMP <-> ADP + CDP in the cytosol. Cytidylate Kinase (CMP) (EC 2.7.4.14, 2.7.4.25), encoded by WP_001084715.1 or SAG0094_RS111615.
- AMP + CTP <-> ADP + CDP in the cytosol. adenylate kinase (CTP), encoded by 1154825.3.1063_17.peg.
- ATP + CDP <-> ADP + CTP in the cytosol. Nucleoside-Diphosphate Kinase (ATP:CDP) (EC 2.7.4.6), encoded by SAG0094_RS113335 or WP_000438314.1.
- CTP + Reduced thioredoxin -> dCTP + H2O + Oxidized thioredoxin in the cytosol. ribonucleoside-triphosphate reductase (CTP) (EC 1.17.4.2), encoded by SAG0094_RS119195.
- AMP + dCTP <-> ADP + dCDP in the cytosol. adenylate kinase (dCTP), encoded by 1154825.3.1063_17.peg.
- ATP + dCMP <-> ADP + dCDP in the cytosol. Cytidylate Kinase (dCMP) (EC 2.7.4.13, 2.7.4.14, 2.7.4.25), encoded by SAG0094_RS111615 or WP_001084715.1.
- ATP + dCDP <-> ADP + dCTP in the cytosol. Nucleoside-Diphosphate Kinase (ATP:dCDP) (EC 2.7.4.6), encoded by SAG0094_RS113335 or WP_000438314.1.
- CDP + Reduced thioredoxin -> dCDP + H2O + Oxidized thioredoxin in the cytosol. Ribonucleoside-Diphosphate Reductase (CDP) (EC 1.17.4.1), encoded by (SAG0094_RS112465 or SAG0094_RS113725) and (SAG0094_RS112460 or SAG0094_RS116715) and (SAG0094_RS113720 or SAG0094_RS112455).
- ATP + Deoxyuridine -> ADP + dUMP + H+ in the cytosol. Deoxyuridine Kinase (ATP:Deoxyuridine) (EC 2.7.1.145, 2.7.1.21), encoded by QOR44_RS05390 [WP_000068109.1] or SAG0094_RS119810.
- dUMP + 5,10-Methylenetetrahydrofolate -> 7,8-Dihydrofolate + dTMP in the cytosol. Thymidylate Synthase (EC 2.1.1.45), encoded by 1154825.3.1866_20.peg.
- ATP + dTMP -> ADP + dTDP in the cytosol. DTMP Kinase (EC 2.7.4.12, 2.7.4.13, 2.7.4.9), encoded by SAG0094_RS113145 or WP_000715592.1.
- AMP + dTTP <-> ADP + dTDP in the cytosol. adenylate kinase (dTTP), encoded by 1154825.3.1063_17.peg.
- ATP + dTDP <-> ADP + dTTP in the cytosol. Nucleoside-Diphosphate Kinase (ATP:dTDP) (EC 2.7.4.6), encoded by SAG0094_RS113335 or WP_000438314.1.
- ATP + dUMP <-> ADP + dUDP in the cytosol. ATP:dUMP Phosphotransferase (EC 3.2.1.18), encoded by SAG0094_RS115745 or gmk [WP_000003861.1].
- AMP + dUTP <-> ADP + dUDP in the cytosol. adenylate kinase (dUTP), encoded by 1154825.3.1063_17.peg.
- ATP + dUDP <-> ADP + dUTP in the cytosol. Nucleoside-Diphosphate Kinase (ATP:dUDP) (EC 2.7.4.6), encoded by SAG0094_RS113335 or WP_000438314.1.
- Deoxyuridine + phosphate <-> 2-Deoxy-D-ribose 1-phosphate + uracil in the cytosol. Deoxyuridine Phosphorylase (EC 2.4.2.1, 2.4.2.2, 2.4.2.3, 2.4.2.4), encoded by (SAG0094_RS119295 or SAG0094_RS119305) or (deoD [WP_000022113.1] or WP_000173383.1).
- ATP + GDP <-> ADP + GTP in the cytosol. Nucleoside-Diphosphate Kinase (ATP:GDP) (EC 2.7.4.6), encoded by SAG0094_RS113335 or WP_000438314.1.
- ATP + dIDP <-> ADP + dITP(4-) in the cytosol. Nucleoside-Diphosphate Kinase (ATP:DIDP) (EC 2.7.4.6), encoded by WP_000438314.1.
- ATP + UDP <-> ADP + UTP in the cytosol. Nucleoside-Diphosphate Kinase (ATP:UDP) (EC 2.7.4.6), encoded by 1154825.3.1447_16.peg.
- ATP + Ammonium + UTP -> ADP + CTP + 2 H+ + phosphate in the cytosol. CTP Synthase (NH3) (EC 6.3.4.2), encoded by SAG0094_RS114565 or (WP_000514048.1 or SAG0094_RS115370).
- Cytidine + UTP -> CMP + H+ + UDP in the cytosol. UTPcytidine 5-phosphotransferase (EC 2.7.1.48), encoded by SAG0094_RS113685 or udk [WP_001227823.1].
- Reduced thioredoxin + UTP -> dUTP + H2O + Oxidized thioredoxin in the cytosol. ribonucleoside-triphosphate reductase (UTP) (EC 1.17.4.2), encoded by SAG0094_RS119195.
- AMP + UTP <-> ADP + UDP in the cytosol. Uridine triphosphate:AMP phosphotransferase (EC 2.7.4.10), encoded by 1154825.3.1063_17.peg.
- ATP + Nucleoside phosphate <-> ADP + Nucleoside diphosphate in the cytosol. ATP:nucleoside-phosphate phosphotransferase, encoded by gmk [WP_000003861.1] or SAG0094_RS115745.
- AMP + H2O -> Adenosine + phosphate in the cytosol. 5-Nucleotidase (AMP) (EC 3.1.3.5), encoded by SAG0094_RS111345.
- Adenosine + ATP -> ADP + AMP + H+ in the cytosol. Adenosine Kinase (EC 2.7.1.20, 2.7.1.74), encoded by SAG0094_RS112100 or coaE [WP_000930246.1].
- Adenosine + phosphate <-> Adenine + alpha-D-Ribose 1-phosphate in the cytosol. Purine-Nucleoside Phosphorylase (Adenosine) (EC 2.4.2.1), encoded by (SAG0094_RS119295 or SAG0094_RS119305) or (WP_000173383.1 or deoD [WP_000022113.1]).
- phosphate + xanthosine <-> alpha-D-Ribose 1-phosphate + Xanthine in the cytosol. Purine-Nucleoside Phosphorylase (Xanthosine) (EC 2.4.2.-, 2.4.2.1), encoded by (SAG0094_RS119295 or SAG0094_RS119305) or (deoD [WP_000022113.1] or WP_000173383.1).
- ADP + Reduced thioredoxin -> dADP + H2O + Oxidized thioredoxin in the cytosol. Ribonucleoside-Diphosphate Reductase (ADP) (EC 1.17.4.1), encoded by (SAG0094_RS112465 or SAG0094_RS113725) and (SAG0094_RS116715 or SAG0094_RS112460) and (SAG0094_RS113720 or SAG0094_RS112455).
- AMP + dATP <-> ADP + dADP in the cytosol. adenylate kinase (dATP), encoded by 1154825.3.1063_17.peg.
- dATP + GMP <-> dADP + GDP in the cytosol. guanylate kinase (GMPdATP) (EC 2.7.4.8), encoded by SAG0094_RS115745 or gmk [WP_000003861.1].
- ATP + dADP <-> ADP + dATP in the cytosol. Nucleoside-Diphosphate Kinase (ATP:dADP) (EC 2.7.4.6), encoded by SAG0094_RS113335 or WP_000438314.1.
- ATP + dAMP(2-) <-> ADP + dADP in the cytosol. ATP:AMP Phosphotransferase Ec:2.7.4.11, encoded by WP_001050421.1 or SAG0094_RS115260.
- GDP + Reduced thioredoxin -> dGDP + H2O + Oxidized thioredoxin in the cytosol. Ribonucleoside-Diphosphate Reductase (GDP) (EC 1.17.4.1), encoded by (SAG0094_RS113725 or SAG0094_RS112465) and (SAG0094_RS116715 or SAG0094_RS112460) and (SAG0094_RS112455 or SAG0094_RS113720).
- AMP + dGTP <-> ADP + dGDP in the cytosol. adenylate kinase (dGTP), encoded by 1154825.3.1063_17.peg.
- ATP + dGMP <-> ADP + dGDP in the cytosol. Deoxyguanylate Kinase (dGMP:ATP) (EC 2.7.4.12, 2.7.4.13, 2.7.4.8), encoded by (gmk [WP_000003861.1] or SAG0094_RS115745) or (gmk [WP_000003861.1] or SAG0094_RS115745).
- ATP + dGDP <-> ADP + dGTP in the cytosol. Nucleoside-Diphosphate Kinase (ATP:dGDP) (EC 2.7.4.6), encoded by SAG0094_RS113335 or WP_000438314.1.
- dGTP + H2O -> Deoxyguanosine + triphosphate(5-) in the cytosol. Nucleoside triphosphate tripolyhydrolase (EC 3.1.5.1), encoded by SAG0094_RS116090.
- ATP + Deoxyguanosine -> ADP + dGMP + H+ in the cytosol. ATP:Deoxyguanosine 5-Phosphotransferase (EC 2.7.1.113), encoded by ((WP_000909523.1 or SAG0094_RS116440) and SAG0094_RS116440) or SAG0094_RS116440.
- dGMP + H2O -> Deoxyguanosine + phosphate in the cytosol. 5-Nucleotidase (dGMP) (EC 3.1.3.5, 3.1.3.89), encoded by SAG0094_RS111345.
- AMP + triphosphate(5-) <-> ADP + Diphosphate in the cytosol. adenylate kinase (Inorganic triphosphate) (EC 2.7.4.3), encoded by WP_001050421.1 or SAG0094_RS115260.
- Reduced thioredoxin + UDP -> dUDP + H2O + Oxidized thioredoxin in the cytosol. Ribonucleoside-Diphosphate Reductase (UDP) (EC 1.17.4.1), encoded by (SAG0094_RS113725 or SAG0094_RS112465) and (SAG0094_RS112460 or SAG0094_RS116715) and (SAG0094_RS112455 or SAG0094_RS113720).
- ATP + Reduced thioredoxin -> dATP + H2O + Oxidized thioredoxin in the cytosol. ribonucleoside-triphosphate reductase (ATP) (EC 1.17.4.2), encoded by SAG0094_RS119195.
- GTP + Reduced thioredoxin -> dGTP + H2O + Oxidized thioredoxin in the cytosol. ribonucleoside-triphosphate reductase (GTP) (EC 1.17.4.2), encoded by SAG0094_RS119195.
- ATP + Thymidine -> ADP + dTMP + H+ in the cytosol. Thymidine Kinase (ATP:Thymidine) (EC 2.7.1.145, 2.7.1.21), encoded by SAG0094_RS119810 or QOR44_RS05390 [WP_000068109.1].
- ATP + UMP <-> ADP + UDP in the cytosol. UMP Kinase (EC 2.7.4.14, 2.7.4.22, 2.7.4.4), encoded by (SAG0094_RS115260 or WP_001050421.1) or (SAG0094_RS115745 or gmk [WP_000003861.1]).
- L-aspartate + GTP + IMP -> N6-(1,2-Dicarboxyethyl)-AMP + GDP + 2 H+ + phosphate in the cytosol. Adenylosuccinate Synthase (EC 6.3.4.4), encoded by 1154825.3.821.peg.
- Cytidine + ITP(3-) -> CMP + H+ + IDP(3-) in the cytosol. ITPcytidine 5-phosphotransferase (EC 2.7.4.14), encoded by WP_001084715.1 or SAG0094_RS111615.
- ATP + IDP(3-) <-> ADP + ITP(3-) in the cytosol. Nucleoside-Diphosphate Kinase (ATP:IDP) (EC 2.7.4.6), encoded by SAG0094_RS113335 or WP_000438314.1.
- 2-deoxyadenosine + H2O + H+ -> Deoxyinosine + Ammonium in the cytosol. Deoxyadenosine Deaminase (EC 3.5.4.4), encoded by SAG0094_RS115970 or WP_000189639.1.
- ATP + 2-deoxyadenosine -> ADP + dAMP(2-) + H+ in the cytosol. Deoxyadenosine Kinase (EC 2.7.1.145, 2.7.1.74, 2.7.1.76), encoded by (SAG0094_RS116440 or WP_000909523.1) and SAG0094_RS116440.
- dAMP(2-) + H2O -> 2-deoxyadenosine + phosphate in the cytosol. 5-Nucleotidase (dAMP) (EC 3.1.3.5, 3.1.3.89), encoded by SAG0094_RS111345.
- ATP + GMP <-> ADP + GDP in the cytosol. Guanylate Kinase (GMP:ATP) (EC 2.7.4.8), encoded by (SAG0094_RS115745 or gmk [WP_000003861.1]) or (gmk [WP_000003861.1] or SAG0094_RS115745).
- GMP + 2 H+ + NADPH -> IMP + NADP+ + Ammonium in the cytosol. GMP Reductase (EC 1.7.1.7), encoded by 1154825.3.112.peg.
- H2O + IMP + NAD+ -> H+ + NADH + Xanthosine 5-phosphate in the cytosol. IMP Dehydrogenase (EC 1.1.1.205), encoded by 1154825.3.2_19.peg or 1154825.3.592_19.peg.
- ATP + L-glutamine + H2O + Xanthosine 5-phosphate -> AMP + L-glutamate + GMP + 2 H+ + Diphosphate in the cytosol. GMP Synthase (EC 6.3.5.2), encoded by 1154825.3.1579_17.peg.
- GMP + H2O -> Guanosine + phosphate in the cytosol. 5-Nucleotidase (GMP) (EC 3.1.3.5), encoded by SAG0094_RS111345.
- H2O + Xanthosine 5-phosphate -> phosphate + xanthosine in the cytosol. 5-Nucleotidase (XMP) (EC 3.1.3.5), encoded by SAG0094_RS111345.

Genes: SAG0094_RS116710, WP_000033928.1, 1154825.3.1063_17.peg, WP_001050421.1, SAG0094_RS115260, WP_000149079.1, SAG0094_RS119725, SAG0094_RS112100, coaE, SAG0094_RS113000, QOR44_RS07540, 1154825.3.821.peg, SAG0094_RS114565, WP_000514048.1, SAG0094_RS115370, SAG0094_RS113685, udk, WP_001084715.1, SAG0094_RS111615, SAG0094_RS115970, WP_000189639.1, SAG0094_RS116440, WP_000909523.1, gmk, SAG0094_RS115745, SAG0094_RS113145, WP_000715592.1, QOR44_RS05390, SAG0094_RS119810, SAG0094_RS119295, SAG0094_RS119305, deoD, WP_000173383.1, 1154825.3.112.peg, 1154825.3.1579_17.peg, 1154825.3.2_19.peg, 1154825.3.592_19.peg, SAG0094_RS113335, WP_000438314.1, 1154825.3.1447_16.peg, SAG0094_RS111345, SAG0094_RS116090, SAG0094_RS112465, SAG0094_RS113725, SAG0094_RS116715, SAG0094_RS112460, SAG0094_RS113720, SAG0094_RS112455, SAG0094_RS119195, 1154825.3.1866_20.peg